MetaCyc:L-tyrosine biosynthesis II in Arabidopsis thaliana
Subsystem of Model Exported from COBRA Toolbox (emilpaulitz/PCM), a genome-scale metabolic model of Arabidopsis thaliana. It holds 4 reactions and 12 genes.

reaction | equation | compartment | EC | gene rule | PMID
L-arogenate:NADP+ oxidoreductase | Nicotinamide adenine dinucleotide phosphate + Arogenate -> Nicotinamide adenine dinucleotide phosphate - reduced + CO2, carbon dioxide + L-Tyrosine | chloroplast | 1.3.1.78 | AT1G15710 or AT5G34930 or lcl_NC_003070.9_prot_NP_173023.1_2995 or lcl_NC_003076.8_prot_NP_001331735.1_4980 or lcl_NC_003076.8_prot_NP_001331736.1_4979 or lcl_NC_003076.8_prot_NP_198343.1_4978 | -
Chorismate pyruvatemutase | Chorismate <-> Prephenate | chloroplast | 5.4.99.5 | CM1 [AT3G29200] or lcl_NC_003074.8_prot_NP_566846.1_5497 | -
L-arogenate:2-oxoglutarate aminotransferase | alpha-Ketoglutarate, 2-Oxoglutarate + Arogenate <-> Glutamate + Prephenate | chloroplast | 2.6.1.79 | lcl_NC_003071.7_prot_NP_001031394.1_2571 or lcl_NC_003071.7_prot_NP_565529.1_2570 or lcl_NC_003071.7_prot_NP_850022.1_2572 | -
L-arogenate:2-oxoglutarate aminotransferase | Oxaloacetate + Arogenate <-> Aspartate + Prephenate | chloroplast | 2.6.1.57, 2.6.1.78 | AAT [At2g22250] | -

Genes: AT1G15710, AT5G34930, lcl_NC_003070.9_prot_NP_173023.1_2995, lcl_NC_003076.8_prot_NP_001331735.1_4980, lcl_NC_003076.8_prot_NP_001331736.1_4979, lcl_NC_003076.8_prot_NP_198343.1_4978, CM1, lcl_NC_003074.8_prot_NP_566846.1_5497, lcl_NC_003071.7_prot_NP_001031394.1_2571, lcl_NC_003071.7_prot_NP_565529.1_2570, lcl_NC_003071.7_prot_NP_850022.1_2572, AAT